Pathway: Sulfur cycle - Lentisphaerota bacterium zth2
KEGG pathway lbv01320
Organism: Lentisphaerota bacterium zth2 (Prokaryotes > Bacteria > Lentisphaerota > unclassified Lentisphaerota)
Projected from a reference pathway through KEGG orthologs, so not all of it need apply to this organism.
Only part of this genome's gene assignments is listed here.
Class: Pathway map

Sulfur is one of the six most common chemical elements CHNOPS that constitute living organisms. This map shows a biogeochemical cycle of sulfur compounds and how different microorganisms are responsible for chemical transformations under different environments including atmospheric, hydrospheric and lithospheric environments. Details of chemical reactions and responsible enzymes are shown in map00920 for Sulfur metabolism. Here chemical transformations are represented by KEGG modules, including sulfur reduction from elemental sulfur to hydrogen sulfide by sulfur-reducing bacteria and archaea, sulfide oxidation from hydrogen sulfide to elemental sulfur by sulfur-oxidizing phototrophs, sulfur oxidataion from thiosulfate to sulfate by sulfur-oxidizing chemotrophs, dissimilatory sulfate reduction by sulfate-reducing bacteria and archaea, and assimilatory sulfate reduction by both prokaryotes and eukaryotes excluding animals.

## Reactions
Sulfate => Adenylyl sulfate. ATP + Sulfate <=> Diphosphate + Adenylyl sulfate (R00529, EC 2.7.7.4). Catalysed by bifunctional enzyme CysN/CysC: cysN (JYG24_04065); sulfate adenylyltransferase subunit 2: cysD (JYG24_04060).
Adenylyl sulfate => 3'-Phosphoadenylyl sulfate. ATP + Adenylyl sulfate <=> ADP + 3'-Phosphoadenylyl sulfate (R00509, EC 2.7.1.25). Catalysed by bifunctional enzyme CysN/CysC: cysN.
